Amino sugar and nucleotide sugar metabolism in Lactobacillus apis
Subsystem of Lactobacillus apis strain Hma11 (Tjmoutinho/Lactobacillus), a genome-scale metabolic model of Lactobacillus apis. It holds 12 reactions and 10 genes.
The model file names no subsystems; reactions are grouped by the subsystem or pathway that their identifiers have in BiGG, VMH, KEGG or MetaCyc, so a group may be only a fragment of its pathway.

reaction | equation | compartment | EC | gene rule | PMID
rxn02975_c: CDP-3,6-dideoxy-D-glucose 2-epimerase | CDPparatose ⇌ CDPtyvelose | cytosol | 5.1.3.10 | 303541_._3_._peg_._540 | -
rxn01484_c: N-Acetyl-D-glucosamine-6-phosphate amidohydrolase | H2O + N-Acetyl-D-glucosamine 6-phosphate ⇌ Acetate + D-Glucosamine phosphate | cytosol | 3.5.1.25 | 303541_._3_._peg_._1476 | -
rxn00552_c: D-glucosamine-6-phosphate aminohydrolase (ketol isomerizing) | H2O + D-Glucosamine phosphate → NH3 + D-fructose-6-phosphate | cytosol | 3.5.99.6 | 303541_._3_._peg_._1582 | -
rxn01485_c: D-Glucosamine 1-phosphate 1,6-phosphomutase | D-Glucosamine1-phosphate ⇌ D-Glucosamine phosphate | cytosol | 5.4.2.10 | 303541_._3_._peg_._639 | -
rxn02285_c: UDP-N-acetylmuramate:NADP+ oxidoreductase | NADP + UDP-MurNAc ⇌ NADPH + H+ + UDP-N-acetylglucosamine enolpyruvate | cytosol | 1.1.1.158, 1.3.1.98 | 303541_._3_._peg_._636 | -
rxn00461_c: Phosphoenolpyruvate:UDP-N-acetyl-D-glucosamine 1-carboxyvinyl-transferase | UDP-N-acetylglucosamine + Phosphoenolpyruvate ⇌ Phosphate + UDP-N-acetylglucosamine enolpyruvate | cytosol | 2.5.1.7 | 303541_._3_._peg_._1343 | -
rxn03638_c: Acetyl-CoA:D-glucosamine-1-phosphate N-acetyltransferase | Acetyl-CoA + D-Glucosamine1-phosphate → CoA + H+ + N-Acetyl-D-glucosamine1-phosphate | cytosol | 2.3.1.157 | 303541_._3_._peg_._1359 and 303541_._3_._peg_._1359 | -
rxn00293_c: UTP:N-acetyl-alpha-D-glucosamine-1-phosphate uridylyltransferase | UTP + N-Acetyl-D-glucosamine1-phosphate ⇌ PPi + UDP-N-acetylglucosamine | cytosol | 2.7.7.23 | 303541_._3_._peg_._1359 and 303541_._3_._peg_._1359 | -
rxn00292_c: UDP-N-acetyl-D-glucosamine 2-epimerase | H2O + UDP-N-acetylglucosamine → UDP + N-Acetyl-D-mannosamine | cytosol | 3.2.1.183, 5.1.3.14 | 303541_._3_._peg_._540 | -
rxn00295_c: UDP-N-acetyl-D-glucosamine 4-epimerase | UDP-N-acetylglucosamine ⇌ UDP-N-acetyl-D-galactosamine | cytosol | 5.1.3.2, 5.1.3.7 | 303541_._3_._peg_._386 or 303541_._3_._peg_._897 | -
rxn00297_c: UDP-N-acetyl-D-glucosamine 2-epimerase | UDP-N-acetylglucosamine ⇌ UDP-N-acetyl-D-mannosamine | cytosol | 5.1.3.14 | 303541_._3_._peg_._540 | -
rxn01455_c: ATP:D-galacturonate 1-phosphotransferase | ATP + D-Galacturonate ⇌ ADP + H+ + D-Galacturonate 1-phosphate | cytosol | 2.7.1.44 | 303541_._3_._peg_._455 | -